Cardiolipin Biosynthesis CL(20:4(5Z,8Z,11Z,14Z)/18:1(9Z)/22:6(4Z,7Z,10Z,13Z,16Z,19Z)/18:1(9Z)) (SMP0079872, PW080888)

Organism: Bos taurus
Category: Metabolic

Summary
Cardiolipin (CL) is an important component of the inner mitochondrial membrane where it constitutes about 20% of the total lipid composition. It is essential for the optimal function of numerous enzymes that are involved in mitochondrial energy metabolism. (Wikipedia) Cardiolipin biosynthesis occurs mainly in the mitochondria, but there also exists an alternative synthesis route for CDP-diacylglycerol that takes place in the endoplasmic reticulum. This second route may supplement this pathway. All membrane-localized enzymes are coloured dark green in the image. First, dihydroxyacetone phosphate (or glycerone phosphate) from glycolysis is used by the cytosolic enzyme glycerol-3-phosphate dehydrogenase [NAD(+)] to synthesize sn-glycerol 3-phosphate. Second, the mitochondrial outer membrane enzyme glycerol-3-phosphate acyltransferase esterifies an acyl-group to the sn-1 position of sn-glycerol 3-phosphate to form 1-acyl-sn-glycerol 3-phosphate (lysophosphatidic acid or LPA). Third, the enzyme 1-acyl-sn-glycerol-3-phosphate acyltransferase converts LPA into phosphatidic acid (PA or 1,2-diacyl-sn-glycerol 3-phosphate) by esterifying an acyl-group to the sn-2 position of the glycerol backbone. PA is then transferred to the inner mitochondrial membrane to continue cardiolipin synthesis. Fourth, magnesium-dependent phosphatidate cytidylyltransferase catalyzes the conversion of PA into CDP-diacylglycerol. Fifth, CDP-diacylglycerol--glycerol-3-phosphate 3-phosphatidyltransferase synthesizes phosphatidylglycerophosphate (PGP). Sixth, phosphatidylglycerophosphatase and protein-tyrosine phosphatase dephosphorylates PGP to form phosphatidylglycerol (PG). Last, cardiolipin synthase catalyzes the synthesis of cardiolipin by transferring a phosphatidyl group from a second CDP-diacylglycerol to PG. It requires a divalent metal cation cofactor.

Reactions
1. NADH + Dihydroxyacetone phosphate + Hydrogen Ion => NAD + Glycerol 3-phosphate; catalysed by Glycerol-3-phosphate dehydrogenase [NAD(+)], cytoplasmic (GPD1)
2. Arachidonyl-CoA + Glycerol 3-phosphate => Coenzyme A + LPA(20:4(5Z,8Z,11Z,14Z)/0:0); catalysed by Dihydroxyacetone phosphate acyltransferase (GNPAT)
3. LPA(20:4(5Z,8Z,11Z,14Z)/0:0) + Oleoyl-CoA => Coenzyme A + PA(20:4(5Z,8Z,11Z,14Z)/18:1(9Z)); catalysed by 1-acyl-sn-glycerol-3-phosphate acyltransferase delta (AGPAT4)
4. Transport: PA(20:4(5Z,8Z,11Z,14Z)/18:1(9Z)) [Mitochondrial Outer Membrane] => PA(20:4(5Z,8Z,11Z,14Z)/18:1(9Z)) [Mitochondrial Inner Membrane]
5. PA(20:4(5Z,8Z,11Z,14Z)/18:1(9Z)) + Cytidine triphosphate => CDP-DG(20:4(5Z,8Z,11Z,14Z)/18:1(9Z)) + Pyrophosphate; catalysed by Phosphatidate cytidylyltransferase 2 (CDS2); EC 2.7.7.41
6. CDP-DG(20:4(5Z,8Z,11Z,14Z)/18:1(9Z)) + Glycerol 3-phosphate => Cytidine monophosphate + PGP(20:4(5Z,8Z,11Z,14Z)/18:1(9Z)); catalysed by CDP-diacylglycerol--glycerol-3-phosphate 3-phosphatidyltransferase, mitochondrial (PGS1); EC 2.7.8.5
7. Water + PGP(20:4(5Z,8Z,11Z,14Z)/18:1(9Z)) => Phosphate + PG(20:4(5Z,8Z,11Z,14Z)/18:1(9Z)); catalysed by Protein tyrosine phosphatase, mitochondrial 1 (PTPMT1)
8. CDP-DG(22:6(4Z,7Z,10Z,13Z,16Z,19Z)/18:1(9Z)) + PG(20:4(5Z,8Z,11Z,14Z)/18:1(9Z)) => Cytidine monophosphate + CL(20:4(5Z,8Z,11Z,14Z)/18:1(9Z)/22:6(4Z,7Z,10Z,13Z,16Z,19Z)/18:1(9Z)); catalysed by CRLS1 protein (CRLS1)

Linked pathways
Glycolysis via Dihydroxyacetone phosphate

Proteins
Glycerol-3-phosphate dehydrogenase [NAD(+)], cytoplasmic (GPD1, Q5EA88); Phosphatidate cytidylyltransferase 2 (CDS2, A0JNC1); Dihydroxyacetone phosphate acyltransferase (GNPAT, A4IF87); CDP-diacylglycerol--glycerol-3-phosphate 3-phosphatidyltransferase, mitochondrial (PGS1, Q2KJ28); CRLS1 protein (CRLS1, A5PJS7); Protein tyrosine phosphatase, mitochondrial 1 (PTPMT1, Q2NKZ7); 1-acyl-sn-glycerol-3-phosphate acyltransferase delta (AGPAT4, Q5E9R2)

Metabolites
Arachidonyl-CoA; CDP-DG(20:4(5Z,8Z,11Z,14Z)/18:1(9Z)); CDP-DG(22:6(4Z,7Z,10Z,13Z,16Z,19Z)/18:1(9Z)); CL(20:4(5Z,8Z,11Z,14Z)/18:1(9Z)/22:6(4Z,7Z,10Z,13Z,16Z,19Z)/18:1(9Z)); Coenzyme A; Cytidine monophosphate; Cytidine triphosphate; Dihydroxyacetone phosphate; Glycerol 3-phosphate; Hydrogen Ion; LPA(20:4(5Z,8Z,11Z,14Z)/0:0); NAD; NADH; Oleoyl-CoA; PA(20:4(5Z,8Z,11Z,14Z)/18:1(9Z)); PG(20:4(5Z,8Z,11Z,14Z)/18:1(9Z)); PGP(20:4(5Z,8Z,11Z,14Z)/18:1(9Z)); Phosphate; Pyrophosphate; Water